One subsystem of AGORA2 Staphylococcus aureus ST228 10388, a genome-scale metabolic model of Staphylococcus aureus ST228 10388, version 2.01: 11 reactions and 11 genes.

- N6-(1,2-Dicarboxyethyl)-AMP <-> AMP + Fumarate in the cytosol. adenylsuccinate lyase (EC 4.3.2.2), encoded by Staphylococcus_aureus_ST228_10388__.RAST.CDS.1774. Rhea 16856; KEGG R01083; MetaNetX MNXR95493.
- (S)-2-[5-Amino-1-(5-phospho-D-ribosyl)imidazole-4-carboxamido]succinate <-> 5-Amino-1-(5-Phospho-D-ribosyl)imidazole-4-carboxamide + Fumarate in the cytosol. adenylosuccinate lyase (EC 4.3.2.2), encoded by Staphylococcus_aureus_ST228_10388__.RAST.CDS.1774. MetaNetX MNXR95494.
- 10-Formyltetrahydrofolate + 5-Amino-1-(5-Phospho-D-ribosyl)imidazole-4-carboxamide <-> 5-Formamido-1-(5-phospho-D-ribosyl)imidazole-4-carboxamide + 5,6,7,8-Tetrahydrofolate in the cytosol. Phosphoribosylaminoimidazolecarboxamide Formyltransferase (EC 2.1.2.3), encoded by 1075076.3.934_12.peg. Rhea 22195; KEGG R04560; MetaNetX MNXR95639.
- H2O + IMP <-> 5-Formamido-1-(5-phospho-D-ribosyl)imidazole-4-carboxamide in the cytosol. IMP Cyclohydrolase (EC 2.1.2.3, 3.5.4.10), encoded by 1075076.3.934_12.peg. Rhea 18448; KEGG R01127; MetaNetX MNXR100783.
- L-glutamine + H2O + 5-Phospho-alpha-D-ribose 1-diphosphate -> L-glutamate + Diphosphate + 5-Phospho-beta-D-ribosylamine in the cytosol. Glutamine Phosphoribosyldiphosphate Amidotransferase (EC 2.4.2.14), encoded by 1075076.3.931.peg. Rhea 14908; KEGG R01072; MetaNetX MNXR100287.
- ATP + Glycine + 5-Phospho-beta-D-ribosylamine -> ADP + N1-(5-Phospho-D-ribosyl)glycinamide + H+ + phosphate in the cytosol. phosphoribosylglycinamide synthetase (EC 6.3.4.13), encoded by 1075076.3.935.peg. MetaNetX MNXR69784.
- 10-Formyltetrahydrofolate + N1-(5-Phospho-D-ribosyl)glycinamide -> N2-Formyl-N1-(5-phospho-D-ribosyl)glycinamide + H+ + 5,6,7,8-Tetrahydrofolate in the cytosol. phosphoribosylglycinamide formyltransferase, irreversible (EC 2.1.2.2), encoded by 1075076.3.933_3.peg. MetaNetX MNXR2551.
- ATP + N2-Formyl-N1-(5-phospho-D-ribosyl)glycinamide + L-glutamine + H2O -> ADP + 2-(Formamido)-N1-(5-phospho-D-ribosyl)acetamidine + L-glutamate + H+ + phosphate in the cytosol. Phosphoribosylformylglycinamidine Synthase (EC 6.3.5.3), encoded by 1075076.3.928_7.peg or 1075076.3.929_6.peg or 1075076.3.930_5.peg. MetaNetX MNXR103165.
- ATP + 2-(Formamido)-N1-(5-phospho-D-ribosyl)acetamidine -> ADP + 5-amino-1-(5-phospho-D-ribosyl)imidazole + 2 H+ + phosphate in the cytosol. phosphoribosylaminoimidazole synthase (EC 6.3.3.1), encoded by 1075076.3.932_8.peg. MetaNetX MNXR103157.
- 5-amino-1-(5-phospho-D-ribosyl)imidazole + ATP + Bicarbonate -> 5-amino-1-(5-phospho-D-ribosyl)imidazole-4-carboxylate + ADP + H+ + phosphate in the cytosol. Phosphoribosylaminoimidazole carboxylase (EC 4.1.1.21), encoded by 1075076.3.926_15.peg. MetaNetX MNXR79878.
- 5-amino-1-(5-phospho-D-ribosyl)imidazole-4-carboxylate + L-aspartate + ATP -> (S)-2-[5-Amino-1-(5-phospho-D-ribosyl)imidazole-4-carboxamido]succinate + ADP + H+ + phosphate in the cytosol. phosphoribosylaminoimidazolesuccinocarboxamide synthase (EC 6.3.2.6), encoded by 1075076.3.927_10.peg. MetaNetX MNXR103158.

Genes: Staphylococcus_aureus_ST228_10388__.RAST.CDS.1774, 1075076.3.934_12.peg, 1075076.3.926_15.peg, 1075076.3.933_3.peg, 1075076.3.931.peg, 1075076.3.935.peg, 1075076.3.932_8.peg, 1075076.3.927_10.peg, 1075076.3.928_7.peg, 1075076.3.929_6.peg, 1075076.3.930_5.peg

Subsystem: Purine synthesis